Acarbose and validamycin biosynthesis - Klebsiella pneumoniae subsp. pneumoniae KPR0928
KEGG pathway kpq00525
Organism: Klebsiella pneumoniae subsp. pneumoniae KPR0928 (Prokaryotes > Bacteria > Enterobacteria > Klebsiella)
Derived from the reference map by orthology, which does not show that the pathway is active here.
Class: Metabolism > Biosynthesis of other secondary metabolites

Reactions
  D-Glucose 1-phosphate => dTDP-glucose. dTTP + D-Glucose 1-phosphate <=> Diphosphate + dTDP-glucose (R02328, EC 2.7.7.24). Catalysed by glucose-1-phosphate thymidylyltransferase: KPR0928_00730.
  dTDP-glucose => dTDP-4-oxo-6-deoxy-D-glucose. dTDP-glucose <=> dTDP-4-oxo-6-deoxy-D-glucose + H2O (R06513, EC 4.2.1.46). Catalysed by dTDP-glucose 4,6-dehydratase: KPR0928_00725.

Compounds on the reference map, across all species
D-Glucose 1-phosphate; dTDP-glucose; dTDP-4-amino-4,6-dideoxy-D-glucose; Acarbose; dTDP-4-oxo-6-deoxy-D-glucose; Validamycin A; 2-epi-5-epi-Valiolone; 2-epi-5-epi-Valiolone 7-phosphate; 5-epi-Valiolone 7-phosphate; 5-epi-Valiolone; 2-Keto-5-epi-valiolone; Valienone; Valienone 7-phosphate; Salbostatin; Cetoniacytone A; Validoxylamine A; alpha-D-Sedoheptulopyranose 7-phosphate; Acarbose 7IV-phosphate; 5-epi-Valiolol 7-phosphate; 1-epi-Valienol 7-phosphate; 1,7-Diphospho-1-epi-valienol; NDP-1-epi-valienol 7-phosphate; dTDP-acarviose-7-phosphate; 1-epi-Valienol 1-phosphate; NDP-1-epi-valienol; Salbostatin 6'-phosphate; Validamine 7-phosphate; Validone 7-phosphate; Validoxylamine A 7'-phosphate; 2-Amino-5-epi-valiolone; 2-Aminovalienone; Cetoniacytone B; Validamycin B; Valienol 1-phosphate; GDP-valienol; Valienol 7-phosphate

Related pathways
  Pentose phosphate pathway; Amino sugar and nucleotide sugar metabolism
